ModelinRefCondition_peptido_syn (SystemsBioinformatics/cbmpy): Transport, Inner Membrane
Organism: an organism or community that the file does not name
23 reactions.
The model file names no subsystems; reactions are grouped by the subsystem or pathway that their identifiers have in BiGG, VMH, KEGG or MetaCyc, so a group may be only a fragment of its pathway.

1. Na+/glutamate symport (periplasm) (GLUt4pp)
   L-Glutamate [periplasm] + Sodium [periplasm] -> L-Glutamate [cytosol] + Sodium [cytosol]

2. hydrogen transport (H2tpp)
   H2 [periplasm] <-> H2 [cytosol]

3. manganese (Mn+2) transport in via proton symport (periplasm) (MNt2pp)
   H+ [periplasm] + Mn2+ [periplasm] -> H+ [cytosol] + Mn2+ [cytosol]

4. Bicarbonate transport via ABC system (periplasm) (BCT1_syn)
   ATP [cytosol] + H2O [cytosol] + Bicarbonate [periplasm] -> ADP [cytosol] + H+ [cytosol] + Bicarbonate [cytosol] + Phosphate [cytosol]

5. Bicarbonate transport (Na/HCO3 cotransport periplasme) (H2CO3_NAt_syn)
   Sodium [periplasm] + Bicarbonate [periplasm] -> Bicarbonate [cytosol] + Sodium [cytosol]

6. L-histidine transport via ABC system (periplasm) (HISabcpp), EC 3.6.3.21
   ATP [cytosol] + H2O [cytosol] + L-Histidine [periplasm] -> ADP [cytosol] + H+ [cytosol] + Phosphate [cytosol] + L-Histidine [cytosol]

7. putrescine transport in via proton symport (PTRCt2pp)
   H+ [periplasm] + Putrescine [periplasm] -> H+ [cytosol] + Putrescine [cytosol]

8. L-proline transport via ABC system (periplasm) (PROabcpp)
   ATP [cytosol] + H2O [cytosol] + L-Proline [periplasm] -> ADP [cytosol] + H+ [cytosol] + Phosphate [cytosol] + L-Proline [cytosol]

9. acetate reversible transport via proton symport (periplasm) (ACt2rpp)
   H+ [periplasm] + Acetate [periplasm] <-> H+ [cytosol] + Acetate [cytosol]

10. L-alanine transport via ABC system (periplasm) (ALAabcpp)
   ATP [cytosol] + H2O [cytosol] + L-Alanine [periplasm] -> ADP [cytosol] + H+ [cytosol] + Phosphate [cytosol] + L-Alanine [cytosol]

11. D-glucose transport in via proton symport (periplasm) (GLCt2pp)
   H+ [periplasm] + D-Glucose [periplasm] <-> D-Glucose [cytosol] + H+ [cytosol]

12. putrescine transport via ABC system (periplasm) (PTRCabcpp), EC 3.6.3.31
   ATP [cytosol] + H2O [cytosol] + Putrescine [periplasm] -> ADP [cytosol] + H+ [cytosol] + Phosphate [cytosol] + Putrescine [cytosol]

13. L-leucine transport via ABC system (periplasm) (LEUabcpp)
   ATP [cytosol] + H2O [cytosol] + L-Leucine [periplasm] -> ADP [cytosol] + H+ [cytosol] + Phosphate [cytosol] + L-Leucine [cytosol]

14. CO2 transport via diffusion ( cytosol to periplasm ) (CO2tpp)
   CO2 [cytosol] -> CO2 [periplasm]

15. L-arginine transport via ABC system (periplasm) (ARGabcpp), EC 3.6.3.21
   ATP [cytosol] + H2O [cytosol] + L-Arginine [periplasm] -> ADP [cytosol] + H+ [cytosol] + Phosphate [cytosol] + L-Arginine [cytosol]

16. co transport via diffusion (periplasm to cytosol) (Cotpp)
   Carbon monoxide [periplasm] <-> Carbon monoxide [cytosol]

17. L-lysine transport via ABC system (periplasm) (LYSabcpp), EC 3.6.3.21
   ATP [cytosol] + H2O [cytosol] + L-Lysine [periplasm] -> ADP [cytosol] + H+ [cytosol] + Phosphate [cytosol] + L-Lysine [cytosol]

18. calcium transport via ABC system (periplasm) (CA2abcpp), EC 3.6.3, 3.6.3.8
   ATP [cytosol] + H2O [cytosol] + Calcium [periplasm] -> ADP [cytosol] + H+ [cytosol] + Phosphate [cytosol] + Calcium [cytosol]

19. Nitrate transport via ABC system (periplasm) (NO3abcpp), EC 3.6.3.26
   ATP [cytosol] + H2O [cytosol] + Nitrate [periplasm] -> ADP [cytosol] + H+ [cytosol] + Phosphate [cytosol] + Nitrate [cytosol]

20. spermidine transport via ABC system (periplasm) (SPMDabcpp), EC 3.6.3.31
   ATP [cytosol] + H2O [cytosol] + Spermidine [periplasm] -> ADP [cytosol] + H+ [cytosol] + Phosphate [cytosol] + Spermidine [cytosol]

21. H2O transport via diffusion (periplasm) (H2Otpp)
   H2O [periplasm] <-> H2O [cytosol]

22. L-glutamine transport via ABC system (periplasm) (GLNabcpp), EC 3.6.3.21
   ATP [cytosol] + H2O [cytosol] + L-Glutamine [periplasm] -> ADP [cytosol] + H+ [cytosol] + Phosphate [cytosol] + L-Glutamine [cytosol]

23. Cyanate transport via proton symport (periplasm) (CYNTt2pp)
   H+ [periplasm] + Cyanate [periplasm] -> H+ [cytosol] + Cyanate [cytosol]